GCA_030284685.1 (dienerlab/2026_strain_course): mevalonate pathway I
Organism: an organism or community that the file does not name
27 reactions and 5 genes.

1. Succinyl-CoA:acetyl-CoA C-acyltransferase (rxn00598_c0), EC 2.3.1.16, 2.3.1.9
   CoA + 3-Oxoadipyl-CoA → Acetyl-CoA + Succinyl-CoA  (cytosol)

2. Acetyl-CoA:acetyl-CoA C-acetyltransferase (rxn00178_c0), EC 2.3.1.16, 2.3.1.9
   2 Acetyl-CoA ⇌ CoA + Acetoacetyl-CoA  (cytosol)

3. acetyl-CoA:acetoacetyl-CoA C-acetyltransferase (thioester-hydrolysing, carboxymethyl-forming) (rxn01454_c0), EC 2.3.3.10
   H2O + Acetyl-CoA + Acetoacetyl-CoA → H+ + CoA + HMG-CoA  (cytosol)
   Genes: JASUZV010000008_1_50

4. (R)-Mevalonate:NADP+ oxidoreductase (CoA acylating) (rxn01501_c0), EC 1.1.1.34
   2 H+ + 2 NADPH + HMG-CoA → 2 NADP + CoA + Mevalonic acid  (cytosol)
   Genes: JASUZV010000008_1_49

5. ATP:(R)-mevalonate 5-phosphotransferase (rxn01607_c0), EC 2.7.1.36
   ATP + Mevalonic acid → H+ + ADP + 5-phosphomevalonate  (cytosol)
   Genes: JASUZV010000008_1_28

6. ATP:(R)-5-phosphomevalonate phosphotransferase (rxn02322_c0), EC 2.7.4.2
   H+ + ATP + 5-phosphomevalonate ⇌ ADP + 5-diphosphomevalonate  (cytosol)

7. ATP:(R)-5-diphosphomevalonate carboxy-lyase (adding ATP; isopentenyl-diphosphate-forming) (rxn00829_c0), EC 4.1.1.33
   ATP + 5-diphosphomevalonate → Phosphate + CO2 + ADP + Isopentenyldiphosphate  (cytosol)
   Genes: JASUZV010000008_1_29

8. Isopentenyl-diphosphate delta3-delta2-isomerase (rxn00830_c0), EC 5.3.3.2
   Isopentenyldiphosphate ⇌ DMAPP  (cytosol)
   Genes: JASUZV010000008_1_31

9. acetyl-CoA:propanoyl-CoA 2-C-acetyltransferase (rxn00676_c0), EC 2.3.1.16, 2.3.1.9
   Acetyl-CoA + Propionyl-CoA ⇌ CoA + 2-Methylacetoacetyl-CoA  (cytosol)

10. butanoyl-CoA:acetyl-CoA C-butanoyltransferase (rxn00874_c0), EC 2.3.1.16, 2.3.1.9
   Acetyl-CoA + Butyryl-CoA ⇌ CoA + 3-Oxohexanoyl-CoA  (cytosol)

11. Octanoyl-CoA:acetyl-CoA C-acyltransferase (rxn02680_c0), EC 2.3.1.16, 2.3.1.9
   Acetyl-CoA + Octanoyl-CoA ⇌ CoA + 3-Oxodecanoyl-CoA  (cytosol)

12. myristoyl-CoA:acetylCoA C-myristoyltransferase (rxn02804_c0), EC 2.3.1.16, 2.3.1.9
   Acetyl-CoA + Myristoyl-CoA ⇌ CoA + 3-Oxopalmitoyl-CoA  (cytosol)

13. Decanoyl-CoA:acetyl-CoA C-acyltransferase (rxn03243_c0), EC 2.3.1.16, 2.3.1.9
   Acetyl-CoA + Decanoyl-CoA ⇌ CoA + 3-Oxododecanoyl-CoA  (cytosol)

14. Hexanoyl-CoA:acetyl-CoA C-acyltransferase (rxn03248_c0), EC 2.3.1.16, 2.3.1.9
   Acetyl-CoA + Hexanoyl-CoA ⇌ CoA + 3-Oxooctanoyl-CoA  (cytosol)

15. rxn03796 (rxn03796_c0), EC 2.3.1.16, 2.3.1.9
   CoA + Benzoyl acetyl-CoA ⇌ H+ + Acetyl-CoA + Benzoyl-CoA  (cytosol)

16. Acyl-CoA:acetyl-CoA C-acyltransferase (rxn05831_c0), EC 2.3.1.16, 2.3.1.9
   Acetyl-CoA + Acyl-CoA ⇌ CoA + 3-Oxoacyl-CoA  (cytosol)

17. Lauroyl-CoA:acetyl-CoA C-acyltransferase (rxn06510_c0), EC 2.3.1.16, 2.3.1.9
   Acetyl-CoA + Lauroyl-CoA ⇌ CoA + 3-Oxotetradecanoyl-CoA  (cytosol)

18. rxn07681 (rxn07681_c0), EC 2.3.1.16, 2.3.1.9
   Acetyl-CoA + OPC6-CoA ⇌ CoA + 3-Oxo-OPC8-CoA  (cytosol)

19. rxn07685 (rxn07685_c0), EC 2.3.1.16, 2.3.1.9
   Acetyl-CoA + OPC4-CoA ⇌ CoA + 3-Oxo-OPC6-CoA  (cytosol)

20. rxn07689 (rxn07689_c0), EC 2.3.1.16, 2.3.1.9
   Acetyl-CoA + (+)-7-Isojasmonic acid CoA ⇌ CoA + 3-Oxo-OPC4-CoA  (cytosol)

21. rxn07727 (rxn07727_c0), EC 2.3.1.16, 2.3.1.9
   Acetyl-CoA + (4Z,7Z,10Z,13Z,16Z,19Z)-Docosahexaenoyl-CoA ⇌ CoA + (6Z,9Z,12Z,15Z,18Z,21Z)-3-Oxotetracosahexa-6,9,12,15,18,21-enoyl-CoA  (cytosol)

22. rxn07743 (rxn07743_c0), EC 2.3.1.16, 2.3.1.9
   Acetyl-CoA + (4Z,7Z,10Z,13Z,16Z)-Docosapentaenoyl-CoA ⇌ CoA + (6Z,9Z,12Z,15Z,18Z)-3-Oxotetracosapenta-6,9,12,15,18-enoyl-CoA  (cytosol)

23. 7-methyl-3-oxo-6-octenoyl-CoA:acetyl-CoA C-acyltransferase (rxn07880_c0), EC 2.3.1.16, 2.3.1.9
   CoA + 7-Methyl-3-oxo-6-octenoyl-CoA ⇌ Acetyl-CoA + 5-Methylhex-4-enoyl-CoA  (cytosol)

24. 3-methylcrotonyl-CoA:acetyl-CoA C-acyltransferase (rxn07884_c0), EC 2.3.1.16, 2.3.1.9
   CoA + 5-Methyl-3-oxo-4-hexenoyl-CoA ⇌ H+ + Acetyl-CoA + Dimethylacryloyl-CoA  (cytosol)

25. acetyl-CoA C-acyltransferase, putative / 3-ketoacyl-CoA thiolase, putative (rxn03288_c0), EC 2.3.1.16, 2.3.1.9
   CoA + 3alpha,7alpha-Dihydroxy-5beta-24-oxocholestanoyl-CoA → Propionyl-CoA + Chenodeoxyglycocholoyl-CoA  (cytosol)

26. 3-ketoacyl-CoA thiolase (rxn08767_c0), EC 2.3.1.16, 2.3.1.9
   CoA + 3-Oxostearoyl-CoA → H+ + Acetyl-CoA + Palmitoyl-CoA  (cytosol)

27. Isopentenyl phosphate isomerase (rxn13773_c0), EC 5.3.3.2
   Isopentenyl phosphate ⇌ DMAP  (cytosol)
   Genes: JASUZV010000008_1_31

Genes: JASUZV010000008_1_29, JASUZV010000008_1_31, JASUZV010000008_1_50, JASUZV010000008_1_49, JASUZV010000008_1_28